De Novo Triacylglycerol Biosynthesis TG(18:2(9Z,12Z)/18:4(6Z,9Z,12Z,15Z)/20:3(5Z,8Z,11Z)) (SMP0075444, PW076460)

Organism: Bos taurus
Category: Metabolic

Description
A triglyceride (TG, triacylglycerol, TAG, or triacylglyceride) is an ester derived from glycerol and three fatty acids. Triglycerides are the main constituents of body fat in humans and other animals, as well as vegetable fat. They are also present in the blood to enable the bidirectional transference of adipose fat and blood glucose from the liver, and are a major component of human skin oils (Wikipedia). De novo biosynthesis of triglycerides is also known as the phosphatidic acid pathway, and it is mainly associated with the liver and adipose tissue. All membrane-localized enzymes are coloured dark green in the image. First, dihydroxyacetone phosphate (or glycerone phosphate) from glycolysis is used by the cytosolic enzyme glycerol-3-phosphate dehydrogenase [NAD(+)] to synthesize sn-glycerol 3-phosphate. Second, the mitochondrial outer membrane enzyme glycerol-3-phosphate acyltransferase esterifies an acyl-group to the sn-1 position of sn-glycerol 3-phosphate to form 1-acyl-sn-glycerol 3-phosphate (lysophosphatidic acid or LPA). The next three steps are localized to the endoplasmic reticulum membrane. The enzyme 1-acyl-sn-glycerol-3-phosphate acyltransferase converts LPA into phosphatidic acid (1,2-diacyl-sn-glycerol 3-phosphate) by esterifying an acyl-group to the sn-2 position of the glycerol backbone. Next, magnesium-dependent phosphatidate phosphatase catalyzes the conversion of phosphatidic acid into diacylglycerol. Last, the enzyme diacylglycerol O-acyltransferase synthesizes triacylglycerol from diacylglycerol and a fatty acyl-CoA.

Reactions and transport
1. NADH + Dihydroxyacetone phosphate + Hydrogen Ion => NAD + Glycerol 3-phosphate; catalysed by Glycerol-3-phosphate dehydrogenase [NAD(+)], cytoplasmic (GPD1)
2. Linoleoyl-CoA + Glycerol 3-phosphate => Coenzyme A + LPA(18:2(9Z,12Z)/0:0); catalysed by Dihydroxyacetone phosphate acyltransferase (GNPAT)
3. Transport: LPA(18:2(9Z,12Z)/0:0) [Mitochondrial Outer Membrane] => LPA(18:2(9Z,12Z)/0:0) [Endoplasmic Reticulum Membrane]
4. LPA(18:2(9Z,12Z)/0:0) + Stearidonoyl-CoA => Coenzyme A + PA(18:2(9Z,12Z)/18:4(6Z,9Z,12Z,15Z)); catalysed by 1-acyl-sn-glycerol-3-phosphate acyltransferase alpha (AGPAT1)
5. Water + PA(18:2(9Z,12Z)/18:4(6Z,9Z,12Z,15Z)) => DG(18:2(9Z,12Z)/18:4(6Z,9Z,12Z,15Z)/0:0) + Phosphate; catalysed by Lipin 1 (LPIN1)
6. DG(18:2(9Z,12Z)/18:4(6Z,9Z,12Z,15Z)/0:0) + Meadoyl-CoA => Coenzyme A + TG(18:2(9Z,12Z)/18:4(6Z,9Z,12Z,15Z)/20:3(5Z,8Z,11Z)); catalysed by Diacylglycerol O-acyltransferase 1 (DGAT1)

Linked pathways
Glycolysis via Dihydroxyacetone phosphate

Proteins
Glycerol-3-phosphate dehydrogenase [NAD(+)], cytoplasmic (GPD1, Q5EA88); Dihydroxyacetone phosphate acyltransferase (GNPAT, A4IF87); Lipin 1 (LPIN1, E1BPE8); Diacylglycerol O-acyltransferase 1 (DGAT1, Q8MK44); 1-acyl-sn-glycerol-3-phosphate acyltransferase alpha (AGPAT1, Q95JH2)

Metabolites
Coenzyme A; DG(18:2(9Z,12Z)/18:4(6Z,9Z,12Z,15Z)/0:0); Dihydroxyacetone phosphate; Glycerol 3-phosphate; Hydrogen Ion; LPA(18:2(9Z,12Z)/0:0); Linoleoyl-CoA; Meadoyl-CoA; NAD; NADH; PA(18:2(9Z,12Z)/18:4(6Z,9Z,12Z,15Z)); Phosphate; Stearidonoyl-CoA; TG(18:2(9Z,12Z)/18:4(6Z,9Z,12Z,15Z)/20:3(5Z,8Z,11Z)); Water